De Novo Triacylglycerol Biosynthesis TG(i-22:0/i-17:0/13:0) (PW167212)

Organism: Bos taurus
Category: Metabolic
Propagated by homology from PW043152

Description:
A triglyceride (TG, triacylglycerol, TAG, or triacylglyceride) is an ester derived from glycerol and three fatty acids. Triglycerides are the main constituents of body fat in humans and other animals, as well as vegetable fat. They are also present in the blood to enable the bidirectional transference of adipose fat and blood glucose from the liver, and are a major component of human skin oils. (Wikipedia) De novo biosynthesis of triglycerides is also known as the phosphatidic acid pathway, and it is mainly associated with the liver and adipose tissue. All membrane-localized enzymes are coloured dark green in the image. First, dihydroxyacetone phosphate (or glycerone phosphate) from glycolysis is used by the cytosolic enzyme glycerol-3-phosphate dehydrogenase [NAD(+)] to synthesize sn-glycerol 3-phosphate. Second, the mitochondrial outer membrane enzyme glycerol-3-phosphate acyltransferase esterifies an acyl-group to the sn-1 position of sn-glycerol 3-phosphate to form 1-acyl-sn-glycerol 3-phosphate (lysophosphatidic acid or LPA). The next three steps are localized to the endoplasmic reticulum membrane. The enzyme 1-acyl-sn-glycerol-3-phosphate acyltransferase converts LPA into phosphatidic acid (1,2-diacyl-sn-glycerol 3-phosphate) by esterifying an acyl-group to the sn-2 position of the glycerol backbone. Next, magnesium-dependent phosphatidate phosphatase catalyzes the conversion of phosphatidic acid into diacylglycerol. Last, the enzyme diacylglycerol O-acyltransferase synthesizes triacylglycerol from diacylglycerol and a fatty acyl-CoA.

Proteins:
Glycerol-3-phosphate dehydrogenase [NAD(+)], cytoplasmic (GPD1, Q5EA88)

Metabolites:
Coenzyme A; DG(i-22:0/i-17:0/0:0); Dihydroxyacetone phosphate; Glycerol 3-phosphate; Hydrogen Ion; Isodocosanoyl-CoA; Isoheptadecanoyl-CoA; LysoPA(i-22:0/0:0); NAD; NADH; PA(i-22:0/i-17:0); Phosphate; TG(i-22:0/i-17:0/13:0); Tridecanoyl-CoA; Water

Reactions among these elements:
1. Dihydroxyacetone phosphate + NADH => Glycerol 3-phosphate + NAD; enzyme: Glycerol-3-phosphate dehydrogenase [NAD(+)], cytoplasmic (GPD1)
2. Isodocosanoyl-CoA + Glycerol 3-phosphate => Coenzyme A + LysoPA(i-22:0/0:0); enzyme: Glycerol-3-phosphate acyltransferase (GNPAT)
3. LysoPA(i-22:0/0:0) + Isoheptadecanoyl-CoA => Coenzyme A + PA(i-22:0/i-17:0); enzyme: 1-Acyl-sn-glycerol-3-phosphate acyltransferase (AGPAT1)
4. PA(i-22:0/i-17:0) + Water => DG(i-22:0/i-17:0/0:0) + Phosphate; enzyme: Phosphatidate phosphatase
5. DG(i-22:0/i-17:0/0:0) + Tridecanoyl-CoA => TG(i-22:0/i-17:0/13:0) + Coenzyme A; enzyme: Diacylglycerol O-acyltransferase